Fructose and mannose metabolism in Clostridium botulinum (strain Langeland / NCTC 10281 / Type F)
Subsystem of Path2Models BMID000000140662, a genome-scale metabolic model of Clostridium botulinum (strain Langeland / NCTC 10281 / Type F). It holds 22 reactions and 31 genes.
The model assigns no subsystems; reactions are grouped by the KEGG pathway of their KEGG reaction, so a group may be only a fragment of its pathway. Arrows are two-way because the pipeline did not curate directions.

1. D-fructose-1,6-bisphosphate D-glyceraldehyde-3-phosphate-lyase (glycerone-phosphate-forming), EC 4.1.2.13
   D-fructofuranose 1,6-bisphosphate(4-) <-> D-glyceraldehyde 3-phosphate + glycerone phosphate  (intracellular)
   Genes: CLI_0258 or MetaCyc_GJIE_1331_MONOMER or MetaCyc_GJIE_238_MONOMER
   KEGG R01068, R01070

2. D-glyceraldehyde-3-phosphate aldose-ketose-isomerase, EC 5.3.1.1
   glycerone phosphate <-> D-glyceraldehyde 3-phosphate  (intracellular)
   Genes: CLI_0293 or MetaCyc_GJIE_273_MONOMER
   KEGG R01015

3. D-Fructose 1-phosphate D-glyceraldehyde-3-phosphate-lyase, EC 4.1.2.13
   D-glyceraldehyde + glycerone phosphate <-> D-fructofuranose 1-phosphate(2-)  (intracellular)
   Genes: CLI_0258 or MetaCyc_GJIE_1331_MONOMER or MetaCyc_GJIE_238_MONOMER
   KEGG R02568

4. Protein-N(pai)-phosphohistidine:sugar N(pai)-phosphotransferase, EC 2.7.1.69
   2 H(+) + Protein histidine + D-fructofuranose 1-phosphate(2-) <-> beta-D-fructofuranose + Protein N(pi)-phospho-L-histidine  (intracellular)
   Genes: CLI_2058
   KEGG R03232

5. Protein-N(pai)-phosphohistidine:sugar N(pai)-phosphotransferase, EC 2.7.1.69
   2 H(+) + D-glucitol 6-phosphate + Protein histidine <-> D-glucitol + Protein N(pi)-phospho-L-histidine  (intracellular)
   Genes: CLI_3597 or CLI_3598 or CLI_3599
   KEGG R05820

6. D-Glucitol:NAD+ 2-oxidoreductase, EC 1.1.1.12, 1.1.1.14, 1.1.1.15, 1.1.1.9
   H(+) + NADH(2-) + beta-D-fructofuranose <-> D-glucitol + NAD(+)  (intracellular)
   Genes: CLI_3601
   KEGG R00875

7. D-sorbitol-6-phosphate:NAD 2-oxidoreductase, EC 1.1.1.140
   H(+) + NADH(2-) + beta-D-fructofuranose 6-phosphate(2-) <-> D-glucitol 6-phosphate + NAD(+)  (intracellular)
   Genes: CLI_3596
   KEGG R05607, R07133

8. D-Mannitol-1-phosphate:NAD+ 5-oxidoreductase, EC 1.1.1.140, 1.1.1.17
   H(+) + NADH(2-) + beta-D-fructofuranose 6-phosphate(2-) <-> NAD(+) + D-sorbitol-6-phosphate  (intracellular)
   Genes: MetaCyc_GJIE_3561_MONOMER
   KEGG R00758, R02703

9. GDP-D-mannose:NAD+ 6-oxidoreductase, EC 1.1.1.132
   H2O + 2 NAD(+) + GDP-alpha-D-mannose <-> 3 H(+) + 2 NADH(2-) + GDP-D-mannuronate  (intracellular)
   Genes: MetaCyc_GJIE_3133_MONOMER
   KEGG R00880

10. R03234, EC 1.1.1.-
   H(+) + NADPH + L-sorbose 1-phosphate <-> D-glucitol 6-phosphate + NADP(+)  (intracellular)
   Genes: CLI_1505
   KEGG R03234

11. ATP:D-fructose 1-phosphotransferase, EC 2.7.1.3
   H(+) + ADP + D-fructofuranose 1-phosphate(2-) <-> beta-D-fructofuranose + ATP  (intracellular)
   Genes: CLI_2058
   KEGG R00866

12. ATP:D-fructose 6-phosphotransferase, EC 2.7.1.1, 2.7.1.4
   H(+) + ADP + beta-D-fructofuranose 6-phosphate(2-) <-> beta-D-fructofuranose + ATP  (intracellular)
   Genes: MetaCyc_GJIE_1659_MONOMER
   KEGG R00760, R00867

13. ATP:D-fructose-1-phosphate 6-phosphotransferase, EC 2.7.1.56
   H(+) + D-fructofuranose 1,6-bisphosphate(4-) + ADP <-> ATP + D-fructofuranose 1-phosphate(2-)  (intracellular)
   Genes: CLI_1758 or MetaCyc_GJIE_1734_MONOMER
   KEGG R02071

14. L-Fuculose-1-phosphate lactaldehyde-lyase, EC 4.1.2.17
   (S)-lactaldehyde + glycerone phosphate <-> L-fuculose 1-phosphate(2-)  (intracellular)
   Genes: CLI_1355
   KEGG R02262

15. ATP:D-fructose-6-phosphate 1-phosphotransferase, EC 2.7.1.11
   H(+) + D-fructofuranose 1,6-bisphosphate(4-) + ADP <-> ATP + beta-D-fructofuranose 6-phosphate(2-)  (intracellular)
   Genes: CLI_2059 or CLI_3557 or CLI_0596 or CLI_2680 or MetaCyc_GJIE_3522_MONOMER
   KEGG R00756, R04779

16. D-Fructose-1,6-bisphosphate 1-phosphohydrolase, EC 3.1.3.11
   H2O + D-fructofuranose 1,6-bisphosphate(4-) <-> beta-D-fructofuranose 6-phosphate(2-) + phosphate  (intracellular)
   Genes: CLI_0596 or CLI_2680 or CLI_2059 or CLI_3557 or MetaCyc_GJIE_575_MONOMER or MetaCyc_GJIE_2646_MONOMER
   KEGG R00762, R04780

17. D-mannose-6-phosphate aldose-ketose-isomerase, EC 5.3.1.8
   beta-D-fructofuranose 6-phosphate(2-) <-> D-mannopyranose 6-phosphate(2-)  (intracellular)
   Genes: CLI_0487 or MetaCyc_GJIE_138_MONOMER or MetaCyc_GJIE_468_MONOMER
   KEGG R00772, R01819

18. D-mannose 6-phosphate 1,6-phosphomutase, EC 5.4.2.8
   alpha-D-mannose 1-phosphate(2-) <-> D-mannopyranose 6-phosphate(2-)  (intracellular)
   Genes: MetaCyc_GJIE_3140_MONOMER or MetaCyc_GJIE_3809_MONOMER
   KEGG R01818

19. diphosphate:D-fructose-6-phosphate 1-phosphotransferase, EC 2.7.1.90
   H(+) + D-fructofuranose 1,6-bisphosphate(4-) + phosphate <-> diphosphate(3-) + beta-D-fructofuranose 6-phosphate(2-)  (intracellular)
   Genes: CLI_0596 or CLI_2059 or CLI_2680 or CLI_3557
   KEGG R00764, R02073

20. GTP:alpha-D-mannose-1-phosphate guanylyltransferase, EC 2.7.7.13
   H(+) + GTP + alpha-D-mannose 1-phosphate(2-) <-> diphosphate(3-) + GDP-alpha-D-mannose  (intracellular)
   Genes: CLI_0157 or MetaCyc_GJIE_138_MONOMER
   KEGG R00885

21. GDP:D-mannose-1-phosphate guanylyltransferase, EC 2.7.7.22
   H(+) + GDP-alpha-D-mannose + phosphate <-> H(+) + GDP(2-) + alpha-D-mannose 1-phosphate(2-)  (intracellular)
   Genes: CLI_0157 or MetaCyc_GJIE_138_MONOMER
   KEGG R00883

22. R02438
   L-rhamnofuranose <-> L-rhamnopyranose  (intracellular)
   KEGG R02438

Genes: CLI_0258, MetaCyc_GJIE_1331_MONOMER, MetaCyc_GJIE_238_MONOMER, CLI_0293, MetaCyc_GJIE_273_MONOMER, CLI_2059, CLI_3557, CLI_0596, CLI_2680, MetaCyc_GJIE_3522_MONOMER, MetaCyc_GJIE_575_MONOMER, MetaCyc_GJIE_2646_MONOMER, CLI_2058, CLI_3601, CLI_0487, MetaCyc_GJIE_138_MONOMER, MetaCyc_GJIE_468_MONOMER, CLI_0157, CLI_3596, CLI_3597, CLI_3598, CLI_3599, CLI_1758, MetaCyc_GJIE_1734_MONOMER, CLI_1355, CLI_1505, MetaCyc_GJIE_3140_MONOMER, MetaCyc_GJIE_3809_MONOMER, MetaCyc_GJIE_3561_MONOMER, MetaCyc_GJIE_1659_MONOMER, MetaCyc_GJIE_3133_MONOMER